inulin degradation in an organism or community that the file does not name
Subsystem of filtered-Reactions.tbl (DriesClose/Validation-PaRMMoSaHN), a genome-scale metabolic model of an organism or community that the file does not name. It holds 6 reactions and 3 genes.

reaction | equation | compartment | EC | gene rule | PMID
Raffinose fructohydrolase | H2O + Melitose -> D-Fructose + Melibiose | cytosol | 3.2.1.26 | EGBHEG_06260 or EGBHEG_12535 or EGBHEG_12955 | -
Stachyose fructohydrolase | H2O + Stachyose -> D-Fructose + Manninotriose | cytosol | 3.2.1.26 | EGBHEG_06260 or EGBHEG_12535 or EGBHEG_12955 | -
Sucrose 6-phosphate fructohydrolase | H2O + 6-Phosphosucrose -> D-Fructose + D-glucose-6-phosphate | cytosol | 3.2.1.26 | EGBHEG_06260 or EGBHEG_12535 or EGBHEG_12955 | -
sucrose alpha-glucohydrolase | H2O + Sucrose -> ALPHA-D-GLUCOSE + FRUCTOSE | cytosol | 3.2.1.26, 3.2.1.48 | EGBHEG_06260 or EGBHEG_12535 or EGBHEG_12955 | -
R06102 | H2O + 6-Phosphosucrose -> FRUCTOSE + 6-O-phosphonato-alpha-D-glucopyranose | cytosol | 3.2.1.26 | EGBHEG_06260 or EGBHEG_12535 or EGBHEG_12955 | -
sucrose alpha-glucohydrolase | H2O + Sucrose -> D-Fructose + ALPHA-D-GLUCOSE | cytosol | 3.2.1.26 | EGBHEG_06260 or EGBHEG_12535 or EGBHEG_12955 | -